One subsystem of iMS837_modified (MSBIDynamics/SE7942_beta_hydroxyaspartate_GEM), a genome-scale metabolic model of Synechococcus elongatus PCC 7942 = FACHB-805: 17 reactions and 17 genes.
The model file names no subsystems; reactions are grouped by the subsystem or pathway that their identifiers have in BiGG, VMH, KEGG or MetaCyc, so a group may be only a fragment of its pathway.

- UDP-glucose <-> UDP-D-galactose in the cytosol. UDPglucose 4-epimerase (EC 5.1.3.2), encoded by Synpcc7942_0320.
- sn-Glycerol 3-phosphate + NADP+ <-> Glycerone phosphate + H+ + NADPH in the cytosol. Glycerol-3-phosphate dehydrogenase (NADP) (EC 1.1.1.94), encoded by Synpcc7942_2522.
- D-Glucose 1-phosphate <-> D-Glucose 6-phosphate in the cytosol. Phosphoglucomutase (EC 5.4.2.2, 5.4.2.5, 5.4.2.8), encoded by Synpcc7942_0156.
- 2-Phosphoglycolate + H2O -> Glycolate + Orthophosphate in the cytosol. Phosphoglycolate phosphatase (EC 3.1.3.18), encoded by Synpcc7942_2613 or Synpcc7942_0693.
- D-Mannose 6-phosphate <-> D-Fructose 6-phosphate in the cytosol. Mannose-6-phosphate isomerase (EC 5.3.1.8), encoded by Synpcc7942_1608.
- D-Glyceraldehyde + H+ + NADH <-> Glycerol + NAD+ in the cytosol. Alcohol dehydrogenase (glycerol) (EC 1.1.1.21, 1.1.1.72), encoded by Synpcc7942_2285 or Synpcc7942_1653.
- D-Ribulose 5-phosphate <-> D-Arabinose 5-phosphate in the cytosol. Arabinose-5-phosphate isomerase (EC 5.3.1.13), encoded by Synpcc7942_2291.
- Methanol + NAD+ -> Formaldehyde + H+ + NADH in the cytosol. Alcohol dehydrogenase (methanol) (EC 1.1.1.244), encoded by Synpcc7942_2285 or Synpcc7942_1653.
- N-acetylmuramate 6-phosphate + H2O -> N-Acetyl-D-glucosamine 6-phosphate + (R)-Lactate in the cytosol. N-acetylmuramate 6-phosphate hydrolase (EC 4.2.1.126), encoded by Synpcc7942_2577.
- N-Acetyl-D-glucosamine 6-phosphate <-> N-Acetyl-D-mannosamine 6-phosphate in the cytosol. N-acetylmannosamine 6-phosphate epimerase (EC 5.1.3.9), encoded by Synpcc7942_2464.
- N-Acetyl-D-glucosamine 6-phosphate + H2O -> Acetate + D-Glucosamine 6-phosphate in the cytosol. N-acetylglucosamine-6-phosphate deacetylase (EC 3.5.1.25), encoded by Synpcc7942_0440.
- Acetate + 2 H+ + 2 NADH + NADP+ <-> Acetaldehyde + H2O + 2 NAD+ + NADPH in the cytosol. Aldehyde dehydrogenase (acetaldehyde, NADP) (EC 1.2.1.-, 1.2.1.4, 1.2.1.5), encoded by Synpcc7942_0489.
- D-Glucosamine 6-phosphate + H2O -> D-Fructose 6-phosphate + ammonium ion in the cytosol. Glucosamine-6-phosphate deaminase (EC 3.5.99.6), encoded by Synpcc7942_1103.
- H2O + Sucrose -> D-Fructose + D-Glucose in the cytosol. Sucrose hydrolyzing enzyme (EC 2.4.1.10, 2.4.1.4, 2.4.1.9, 3.2.1.10, 3.2.1.20, 3.2.1.26, 3.2.1.48), encoded by Synpcc7942_0397.
- ATP + D-Fructose -> ADP + D-Fructose 6-phosphate + H+ in the cytosol. Hexokinase (D-fructose:ATP) (EC 2.7.1.1, 2.7.1.4), encoded by Synpcc7942_0116.
- 5-Deoxy-D-ribose + ATP -> 2-Deoxy-D-ribose 5-phosphate + ADP + H+ in the cytosol. Deoxyribokinase (EC 2.7.1.15), no gene assigned.
- 2-Deoxy-D-ribose 5-phosphate -> Acetaldehyde + D-Glyceraldehyde 3-phosphate in the cytosol. deoxyribose-phosphate aldolase (EC 4.1.2.4), encoded by Synpcc7942_0983.

Genes: Synpcc7942_0320, Synpcc7942_2522, Synpcc7942_0156, Synpcc7942_0116, Synpcc7942_0489, Synpcc7942_2613, Synpcc7942_0693, Synpcc7942_1608, Synpcc7942_1103, Synpcc7942_2285, Synpcc7942_1653, Synpcc7942_2291, Synpcc7942_2464, Synpcc7942_0440, Synpcc7942_2577, Synpcc7942_0397, Synpcc7942_0983

Subsystem: Alternate Carbon Metabolism